EMBL GEMs Brochothrix thermosphacta DSM 20171 FSL F6 1036: Glycerophospholipid metabolism
Organism: Brochothrix thermosphacta DSM 20171 FSL F6 1036
73 reactions and 7 genes.
The model file names no subsystems; reactions are grouped by the subsystem or pathway that their identifiers have in BiGG, VMH, KEGG or MetaCyc, so a group may be only a fragment of its pathway.

- 2-Acyl-sn-glycero-3-phosphoethanolamine (n-C14:1) + ATP + Tetradecenoate (n-C14:1) => AMP + Phosphatidylethanolamine (ditetradec-7-enoyl, n-C14:1) + Diphosphate in the cytosol. 2-acyl-glycerophospho-ethanolamine acyltransferase (n-C14:1), no gene assigned.
- Dodecanoyl-ACP (n-C12:0ACP) + H+ + Phosphate => Acyl carrier protein + Dodecanoly-phosphate (n-C12:0) in the cytosol. Acyl-(acyl carrier protein):phosphate acyltransferase (C12:0), encoded by WP_029091967.1.
- Dodecanoly-phosphate (n-C12:0) + Glycerol 3-phosphate => 1-dodecanoyl-sn-glycerol 3-phosphate + H+ + Phosphate in the cytosol. Acyl-phosphate:glycerol-3-phosphate acyltransferase (C12:0), encoded by plsY.
- 1-dodecanoyl-sn-glycerol 3-phosphate + Dodecanoyl-ACP (n-C12:0ACP) => Acyl carrier protein + 1,2-didodecanoyl-sn-glycerol 3-phosphate in the cytosol. 1-tetradecanoyl-sn-glycerol 3-phosphate O-acyltransferase (n-C12:0) (EC 2.3.1.51), no gene assigned.
- CTP + H+ + 1,2-didodecanoyl-sn-glycerol 3-phosphate => CDP-1,2-didodecanoylglycerol + Diphosphate in the cytosol. CDP-diacylglycerol synthetase (n-C12:0) (EC 2.7.7.41), encoded by BFC19_RS04185.
- CDP-1,2-didodecanoylglycerol + L-Serine => CMP + H+ + Phosphatidylserine (didodecanoyl, n-C12:0) in the cytosol. Phosphatidylserine syntase (n-C12:0) (EC 2.7.8.8), no gene assigned.
- H+ + Phosphatidylserine (didodecanoyl, n-C12:0) => CO2 + Phosphatidylethanolamine (didodecanoyl, n-C12:0) in the cytosol. Phosphatidylserine decarboxylase (n-C12:0) (EC 4.1.1.65), no gene assigned.
- H+ + Myristoyl-ACP (n-C14:0ACP) + Phosphate => Acyl carrier protein + Tetradecanoyl-phosphate (n-C14:0) in the cytosol. Acyl-(acyl carrier protein):phosphate acyltransferase (C14:0), encoded by WP_029091967.1.
- Glycerol 3-phosphate + Tetradecanoyl-phosphate (n-C14:0) => 1-tetradecanoyl-sn-glycerol 3-phosphate + H+ + Phosphate in the cytosol. Acyl-phosphate:glycerol-3-phosphate acyltransferase (C14:0), encoded by plsY.
- 1-tetradecanoyl-sn-glycerol 3-phosphate + Myristoyl-ACP (n-C14:0ACP) => Acyl carrier protein + 1,2-ditetradecanoyl-sn-glycerol 3-phosphate in the cytosol. 1-tetradecanoyl-sn-glycerol 3-phosphate O-acyltransferase (n-C14:0) (EC 2.3.1.51), no gene assigned.
- CTP + H+ + 1,2-ditetradecanoyl-sn-glycerol 3-phosphate => CDP-1,2-ditetradecanoylglycerol + Diphosphate in the cytosol. CDP-diacylglycerol synthetase (n-C14:0) (EC 2.7.7.41), encoded by BFC19_RS04185.
- CDP-1,2-ditetradecanoylglycerol + L-Serine => CMP + H+ + Phosphatidylserine (ditetradecanoyl, n-C14:0) in the cytosol. Phosphatidylserine syntase (n-C14:0), no gene assigned.
- H+ + Phosphatidylserine (ditetradecanoyl, n-C14:0) => CO2 + Phosphatidylethanolamine (ditetradecanoyl, n-C14:0) in the cytosol. Phosphatidylserine decarboxylase (n-C14:0), no gene assigned.
- H+ + Palmitoyl-ACP (n-C16:0ACP) + Phosphate => Acyl carrier protein + Hexadecanoyl-phosphate (n-C16:0) in the cytosol. Acyl-(acyl carrier protein):phosphate acyltransferase (C16:0), encoded by WP_029091967.1.
- Glycerol 3-phosphate + Hexadecanoyl-phosphate (n-C16:0) => 1-hexadecanoyl-sn-glycerol 3-phosphate + H+ + Phosphate in the cytosol. Acyl-phosphate:glycerol-3-phosphate acyltransferase (C16:0), encoded by plsY.
- 1-hexadecanoyl-sn-glycerol 3-phosphate + Palmitoyl-ACP (n-C16:0ACP) => Acyl carrier protein + 1,2-dihexadecanoyl-sn-glycerol 3-phosphate in the cytosol. 1-hexadecanoyl-sn-glycerol 3-phosphate O-acyltransferase (n-C16:0) (EC 2.3.1.51), no gene assigned.
- CTP + H+ + 1,2-dihexadecanoyl-sn-glycerol 3-phosphate => CDP-1,2-dihexadecanoylglycerol + Diphosphate in the cytosol. CDP-diacylglycerol synthetase (n-C16:0) (EC 2.7.7.41), encoded by BFC19_RS04185.
- CDP-1,2-dihexadecanoylglycerol + L-Serine => CMP + H+ + Phosphatidylserine (dihexadecanoyl, n-C16:0) in the cytosol. Phosphatidylserine syntase (n-C16:0) (EC 2.7.8.8), no gene assigned.
- H+ + Phosphatidylserine (dihexadecanoyl, n-C16:0) => CO2 + Phosphatidylethanolamine (dihexadecanoyl, n-C16:0) in the cytosol. Phosphatidylserine decarboxylase (n-C16:0) (EC 4.1.1.65), no gene assigned.
- H+ + Cis-hexadec-9-enoyl-[acyl-carrier protein] (n-C16:1) + Phosphate => Acyl carrier protein + Hexadecanoyl-phosphate (n-C16:1) in the cytosol. Acyl-(acyl carrier protein):phosphate acyltransferase (C16:1), encoded by WP_029091967.1.
- Glycerol 3-phosphate + Hexadecanoyl-phosphate (n-C16:1) => 1-hexadec-9-enoyl-sn-glycerol 3-phosphate + H+ + Phosphate in the cytosol. Acyl-phosphate:glycerol-3-phosphate acyltransferase (C16:1), encoded by plsY.
- 1-hexadec-9-enoyl-sn-glycerol 3-phosphate + Cis-hexadec-9-enoyl-[acyl-carrier protein] (n-C16:1) => Acyl carrier protein + 1,2-dihexadec-9-enoyl-sn-glycerol 3-phosphate in the cytosol. 1-hexadec-7-enoyl-sn-glycerol 3-phosphate O-acyltransferase (n-C16:1) (EC 2.3.1.51), no gene assigned.
- CTP + H+ + 1,2-dihexadec-9-enoyl-sn-glycerol 3-phosphate => CDP-1,2-dihexadec-9-enoylglycerol + Diphosphate in the cytosol. CDP-diacylglycerol synthetase (n-C16:1) (EC 2.7.7.41), encoded by BFC19_RS04185.
- CDP-1,2-dihexadec-9-enoylglycerol + Glycerol 3-phosphate => CMP + H+ + Phosphatidylglycerophosphate (dihexadec-9-enoyl, n-C16:1) in the cytosol. Phosphatidylglycerol synthase (n-C16:1) (EC 2.7.8.5), no gene assigned.
- H2O + Phosphatidylglycerophosphate (dihexadec-9-enoyl, n-C16:1) => Phosphatidylglycerol (dihexadec-9-enoyl, n-C16:1) + Phosphate in the cytosol. Phosphatidylglycerol phosphate phosphatase (n-C16:1) (EC 3.1.3.27), no gene assigned.
- CDP-1,2-dihexadec-9-enoylglycerol + L-Serine => CMP + H+ + Phosphatidylserine (dihexadec-9-enoyl, n-C16:1) in the cytosol. Phosphatidylserine syntase (n-C16:1) (EC 2.7.8.8), no gene assigned.
- H+ + Phosphatidylserine (dihexadec-9-enoyl, n-C16:1) => CO2 + Phosphatidylethanolamine (dihexadec-9enoyl, n-C16:1) in the cytosol. Phosphatidylserine decarboxylase (n-C16:1) (EC 4.1.1.65), no gene assigned.
- H+ + Octadecanoyl-ACP (n-C18:0ACP) + Phosphate => Acyl carrier protein + Octadecanoyl-phosphate (n-C18:0) in the cytosol. Acyl-(acyl carrier protein):phosphate acyltransferase (C18:0), encoded by WP_029091967.1.
- Glycerol 3-phosphate + Octadecanoyl-phosphate (n-C18:0) => 1-octadecanoyl-sn-glycerol 3-phosphate + H+ + Phosphate in the cytosol. Acyl-phosphate:glycerol-3-phosphate acyltransferase (C18:0), encoded by plsY.
- 1-octadecanoyl-sn-glycerol 3-phosphate + Octadecanoyl-ACP (n-C18:0ACP) => Acyl carrier protein + 1,2-dioctadecanoyl-sn-glycerol 3-phosphate in the cytosol. 1-octadecanoyl-sn-glycerol 3-phosphate O-acyltransferase (n-C18:0) (EC 2.3.1.51), no gene assigned.
- CTP + H+ + 1,2-dioctadecanoyl-sn-glycerol 3-phosphate => CDP-1,2-dioctadecanoylglycerol + Diphosphate in the cytosol. CDP-diacylglycerol synthetase (n-C18:0) (EC 2.7.7.41), encoded by BFC19_RS04185.
- CDP-1,2-dioctadecanoylglycerol + L-Serine => CMP + H+ + Phosphatidylserine (dioctadecanoyl, n-C18:0) in the cytosol. Phosphatidylserine syntase (n-C18:0) (EC 2.7.8.8), no gene assigned.
- H+ + Phosphatidylserine (dioctadecanoyl, n-C18:0) => CO2 + Phosphatidylethanolamine (dioctadecanoyl, n-C18:0) in the cytosol. Phosphatidylserine decarboxylase (n-C18:0) (EC 4.1.1.65), no gene assigned.
- H+ + Cis-octadec-11-enoyl-[acyl-carrier protein] (n-C18:1) + Phosphate => Acyl carrier protein + Octadecanoyl-phosphate (n-C18:1) in the cytosol. Acyl-(acyl carrier protein):phosphate acyltransferase (C18:1), encoded by WP_029091967.1.
- Glycerol 3-phosphate + Octadecanoyl-phosphate (n-C18:1) => 1-octadec-11-enoyl-sn-glycerol 3-phosphate + H+ + Phosphate in the cytosol. Acyl-phosphate:glycerol-3-phosphate acyltransferase (C18:1), encoded by plsY.
- 1-octadec-11-enoyl-sn-glycerol 3-phosphate + Cis-octadec-11-enoyl-[acyl-carrier protein] (n-C18:1) => Acyl carrier protein + 1,2-dioctadec-11-enoyl-sn-glycerol 3-phosphate in the cytosol. 1-octadec-7-enoyl-sn-glycerol 3-phosphate O-acyltransferase (n-C18:1) (EC 2.3.1.51), no gene assigned.
- CTP + H+ + 1,2-dioctadec-11-enoyl-sn-glycerol 3-phosphate => CDP-1,2-dioctadec-11-enoylglycerol + Diphosphate in the cytosol. CDP-diacylglycerol synthetase (n-C18:1) (EC 2.7.7.41), encoded by BFC19_RS04185.
- CDP-1,2-dioctadec-11-enoylglycerol + L-Serine => CMP + H+ + Phosphatidylserine (dioctadec-11-enoyl, n-C18:1) in the cytosol. Phosphatidylserine syntase (n-C18:1) (EC 2.7.8.8), no gene assigned.
- H+ + Phosphatidylserine (dioctadec-11-enoyl, n-C18:1) => CO2 + Phosphatidylethanolamine (dioctadec-11-enoyl, n-C18:1) in the cytosol. Phosphatidylserine decarboxylase (n-C18:1) (EC 4.1.1.65), no gene assigned.
- 2-dodecanoyl-sn-glycerol 3-phosphate + H2O => Dodecanoate (n-C12:0) + Glycerol 3-phosphate + 2 H+ in the cytosol. Lysophospholipase L2 (2-acylglycerophosphotidate, n-C12:0) (EC 3.1.1.5), no gene assigned.
- Dodecanoyl-ACP (n-C12:0ACP) + Glycerol 3-phosphate => 1-dodecanoyl-sn-glycerol 3-phosphate + Acyl carrier protein in the cytosol. Glycerol-3-phosphate acyltransferase (C12:0) (EC 2.3.1.15), encoded by WP_029091967.1.
- Glycerol 3-phosphate + Myristoyl-ACP (n-C14:0ACP) => 1-tetradecanoyl-sn-glycerol 3-phosphate + Acyl carrier protein in the cytosol. Glycerol-3-phosphate acyltransferase (C14:0) (EC 2.3.1.15), encoded by WP_029091967.1.
- Glycerol 3-phosphate + Palmitoyl-ACP (n-C16:0ACP) => 1-hexadecanoyl-sn-glycerol 3-phosphate + Acyl carrier protein in the cytosol. Glycerol-3-phosphate acyltransferase (C16:0) (EC 2.3.1.15), encoded by WP_029091967.1 or plsY.
- Glycerol 3-phosphate + Cis-hexadec-9-enoyl-[acyl-carrier protein] (n-C16:1) => 1-hexadec-9-enoyl-sn-glycerol 3-phosphate + Acyl carrier protein in the cytosol. Glycerol-3-phosphate acyltransferase (C16:1) (EC 2.3.1.15), encoded by WP_029091967.1 or plsY.
- Glycerol 3-phosphate + Octadecanoyl-ACP (n-C18:0ACP) => 1-octadecanoyl-sn-glycerol 3-phosphate + Acyl carrier protein in the cytosol. Glycerol-3-phosphate acyltransferase (C18:0) (EC 2.3.1.15), encoded by WP_029091967.1 or plsY.
- Glycerol 3-phosphate + Cis-octadec-11-enoyl-[acyl-carrier protein] (n-C18:1) => 1-octadec-11-enoyl-sn-glycerol 3-phosphate + Acyl carrier protein in the cytosol. Glycerol-3-phosphate acyltransferase (C18:1) (EC 2.3.1.15), encoded by WP_029091967.1 or plsY.
- Glycerol 3-phosphate + NAD+ <=> Dihydroxyacetone phosphate + H+ + NADH in the cytosol. Glycerol-3-phosphate dehydrogenase (NAD) (EC 1.1.1.94), encoded by WP_029091194.1.
- Glycerol 3-phosphate + Menaquinone 7 => Dihydroxyacetone phosphate + Menaquinol 7 in the cytosol. Glycerol 3 phosphate dehydrogenase  menaquinone 7, encoded by WP_029090817.1.
- 2-tetradecanoyl-sn-glycerol 3-phosphate + H2O => Glycerol 3-phosphate + 2 H+ + Tetradecanoate (n-C14:0) in the cytosol. Lysophospholipase L2 (2-acylglycerophosphotidate, n-C14:0) (EC 3.1.1.5), no gene assigned.
- 2-hexadecanoyl-sn-glycerol 3-phosphate + H2O => Glycerol 3-phosphate + 2 H+ + Hexadecanoate (n-C16:0) in the cytosol. Lysophospholipase L2 (2-acylglycerophosphotidate, n-C16:0) (EC 3.1.1.5), no gene assigned.
- 2-octadecanoyl-sn-glycerol 3-phosphate + H2O => Glycerol 3-phosphate + 2 H+ + Octadecanoate (n-C18:0) in the cytosol. Lysophospholipase L2 (2-acylglycerophosphotidate, n-C18:0) (EC 3.1.1.5), no gene assigned.
- 2-octadec-11-enoyl-sn-glycerol 3-phosphate + H2O => Glycerol 3-phosphate + 2 H+ + Octadecenoate (n-C18:1) in the cytosol. Lysophospholipase L2 (2-acylglycerophosphotidate, n-C18:1), no gene assigned.
- 2-Acyl-sn-glycero-3-phosphoethanolamine (n-C12:0) + H2O => Dodecanoate (n-C12:0) + Sn-Glycero-3-phosphoethanolamine + H+ in the cytosol. Lysophospholipase L2 (2-acylglycerophosphoethanolamine, n-C12:0), no gene assigned.
- Sn-Glycero-3-phosphoethanolamine + H2O => Ethanolamine + Glycerol 3-phosphate + H+ in the cytosol. Glycerophosphodiester phosphodiesterase (Glycerophosphoethanolamine) (EC 3.1.4.46), encoded by WP_029090821.1 or WP_029090980.1.
- 2-Acyl-sn-glycero-3-phosphoethanolamine (n-C14:0) + H2O => Sn-Glycero-3-phosphoethanolamine + H+ + Tetradecanoate (n-C14:0) in the cytosol. Lysophospholipase L2 (2-acylglycerophosphoethanolamine, n-C14:0), no gene assigned.
- 2-Acyl-sn-glycero-3-phosphoethanolamine (n-C16:0) + H2O => Sn-Glycero-3-phosphoethanolamine + H+ + Hexadecanoate (n-C16:0) in the cytosol. Lysophospholipase L2 (2-acylglycerophosphoethanolamine, n-C16:0) (EC 3.1.1.5), no gene assigned.
- 2-Acyl-sn-glycero-3-phosphoethanolamine (n-C16:1) + H2O => Sn-Glycero-3-phosphoethanolamine + H+ + Hexadecenoate (n-C16:1) in the cytosol. Lysophospholipase L2 (2-acylglycerophosphoethanolamine, n-C16:1), no gene assigned.
- 2-Acyl-sn-glycero-3-phosphoethanolamine (n-C18:0) + H2O => Sn-Glycero-3-phosphoethanolamine + H+ + Octadecanoate (n-C18:0) in the cytosol. Lysophospholipase L2 (2-acylglycerophosphoethanolamine, n-C18:0) (EC 3.1.1.5), no gene assigned.
- 2-Acyl-sn-glycero-3-phosphoethanolamine (n-C18:1) + H2O => Sn-Glycero-3-phosphoethanolamine + H+ + Octadecenoate (n-C18:1) in the cytosol. Lysophospholipase L2 (2-acylglycerophosphoethanolamine, n-C18:1), no gene assigned.
- 2-Acyl-sn-glycero-3-phosphoglycerol (n-C16:1) + H2O => Glycerophosphoglycerol + H+ + Hexadecenoate (n-C16:1) in the cytosol. Lysophospholipase L2 (2-acylglycerophosphoglycerol, n-C16:1), no gene assigned.
- Glycerophosphoglycerol + H2O => Glycerol + Glycerol 3-phosphate + H+ in the cytosol. Glycerophosphodiester phosphodiesterase (Glycerophosphoglycerol) (EC 3.1.4.46), encoded by WP_029090821.1 or WP_029090980.1.
- H2O + 1,2-didodecanoyl-sn-glycerol 3-phosphate => 2-dodecanoyl-sn-glycerol 3-phosphate + Dodecanoate (n-C12:0) in the periplasm. Phospholipase A1 (phosphatidate, n-C12:0) (periplasm) (EC 3.1.1.32), no gene assigned.
- H2O + 1,2-ditetradecanoyl-sn-glycerol 3-phosphate => 2-tetradecanoyl-sn-glycerol 3-phosphate + Tetradecanoate (n-C14:0) in the periplasm. Phospholipase A1 (phosphatidate, n-C14:0) (periplasm) (EC 3.1.1.32), no gene assigned.
- H2O + 1,2-dihexadecanoyl-sn-glycerol 3-phosphate => 2-hexadecanoyl-sn-glycerol 3-phosphate + Hexadecanoate (n-C16:0) in the periplasm. Phospholipase A1 (phosphatidate, n-C16:0) (periplasm) (EC 3.1.1.32), no gene assigned.
- H2O + 1,2-dioctadecanoyl-sn-glycerol 3-phosphate => 2-octadecanoyl-sn-glycerol 3-phosphate + Octadecanoate (n-C18:0) in the periplasm. Phospholipase A1 (phosphatidate, n-C18:0) (periplasm) (EC 3.1.1.32), no gene assigned.
- H2O + 1,2-dioctadec-11-enoyl-sn-glycerol 3-phosphate => 2-octadec-11-enoyl-sn-glycerol 3-phosphate + Octadecenoate (n-C18:1) in the periplasm. Phospholipase A1 (phosphatidate, n-C18:1) (periplasm), no gene assigned.
- H2O + Phosphatidylethanolamine (didodecanoyl, n-C12:0) => 2-Acyl-sn-glycero-3-phosphoethanolamine (n-C12:0) + Dodecanoate (n-C12:0) + H+ in the periplasm. Phospholipase A1 (phosphatidylethanolamine, n-C12:0) (periplasm), no gene assigned.
- H2O + Phosphatidylethanolamine (ditetradecanoyl, n-C14:0) => 2-Acyl-sn-glycero-3-phosphoethanolamine (n-C14:0) + H+ + Tetradecanoate (n-C14:0) in the periplasm. Phospholipase A1 (phosphatidylethanolamine, n-C14:0) (periplasm), no gene assigned.
- H2O + Phosphatidylethanolamine (ditetradec-7-enoyl, n-C14:1) => 2-Acyl-sn-glycero-3-phosphoethanolamine (n-C14:1) + H+ + Tetradecenoate (n-C14:1) in the periplasm. Phospholipase A1 (phosphatidylethanolamine, n-C14:1) (periplasm), no gene assigned.
- H2O + Phosphatidylethanolamine (dihexadecanoyl, n-C16:0) => 2-Acyl-sn-glycero-3-phosphoethanolamine (n-C16:0) + H+ + Hexadecanoate (n-C16:0) in the periplasm. Phospholipase A1 (phosphatidylethanolamine, n-C16:0) (periplasm) (EC 3.1.1.32), no gene assigned.
- H2O + Phosphatidylethanolamine (dihexadec-9enoyl, n-C16:1) => 2-Acyl-sn-glycero-3-phosphoethanolamine (n-C16:1) + H+ + Hexadecenoate (n-C16:1) in the periplasm. Phospholipase A1 (phosphatidylethanolamine, n-C16:1) (periplasm), no gene assigned.
- H2O + Phosphatidylethanolamine (dioctadec-11-enoyl, n-C18:1) => 2-Acyl-sn-glycero-3-phosphoethanolamine (n-C18:1) + H+ + Octadecenoate (n-C18:1) in the periplasm. Phospholipase A1 (phosphatidylethanolamine, n-C18:1) (periplasm), no gene assigned.
- H2O + Phosphatidylglycerol (dihexadec-9-enoyl, n-C16:1) => 2-Acyl-sn-glycero-3-phosphoglycerol (n-C16:1) + H+ + Hexadecenoate (n-C16:1) in the periplasm. Phospholipase A1 (phosphatidylglycerol, n-C16:1) (periplasm), no gene assigned.

Genes: WP_029091967.1, plsY, BFC19_RS04185, WP_029091194.1, WP_029090817.1, WP_029090821.1, WP_029090980.1